KBase model GCF_000473245.1: Glyoxylate and dicarboxylate metabolism
Organism: Bacillus infantis NRRL B-14911
13 reactions and 27 genes.
The model file names no subsystems; reactions are grouped by the subsystem or pathway that their identifiers have in BiGG, VMH, KEGG or MetaCyc, so a group may be only a fragment of its pathway.

1. (R)-Glycerate:NAD+ oxidoreductase (rxn01280_c0), EC 1.1.1.60
   NAD + Glycerate ⇌ NADH + H+ + Tartronate semialdehyde  (cytosol)
   Genes: N288_RS21340 and N288_RS07970
   KEGG R01745

2. (R)-Glycerate:NADP+ oxidoreductase (rxn01281_c0), EC 1.1.1.60
   NADP + Glycerate ⇌ NADPH + H+ + Tartronate semialdehyde  (cytosol)
   Genes: N288_RS21340 and N288_RS07970
   KEGG R01747

3. isocitrate glyoxylate-lyase (succinate-forming) (rxn00336_c0), EC 4.1.3.1
   Isocitrate ⇌ Succinate + Glyoxalate  (cytosol)
   Genes: N288_RS01720
   KEGG R00479

4. Glycolate:NADP+ oxidoreductase (rxn00324_c0), EC 1.1.1.26, 1.1.1.79
   NADP + Glycolate ⇌ NADPH + Glyoxalate + H+  (cytosol)
   Genes: N288_RS19490 and N288_RS21290
   KEGG R00465

5. Glycolate:NAD+ oxidoreductase (rxn00512_c0), EC 1.1.1.26, 1.1.1.29, 1.1.99.14
   NAD + Glycolate ⇌ NADH + Glyoxalate + H+  (cytosol)
   Genes: N288_RS19490 and N288_RS21290
   KEGG R00717

6. aldehyde dehydrogenase (glyoxylate, NAD) (rxn05734_c0)
   H2O + NAD + Glyoxalate ⇌ NADH + 2 H+ + Oxalate  (cytosol)
   Genes: N288_RS11430 and N288_RS11195 and N288_RS13885 and N288_RS15015 and N288_RS02745 and N288_RS02260 and N288_RS04045 and N288_RS21295

7. 4-hydroxy-2-oxoglutarate glyoxylate-lyase (pyruvate-forming) (rxn00328_c0), EC 4.1.3.16, 4.1.3.42
   4-Hydroxy-2-oxoglutarate ⇌ Pyruvate + Glyoxalate  (cytosol)
   Genes: N288_RS23150 and N288_RS20820 and N288_RS10070
   KEGG R00470

8. hydrogen-peroxide:hydrogen-peroxide oxidoreductase (rxn00006_c0), EC 1.11.1.21, 1.11.1.6
   2 H2O2 → 2 H2O + O2  (cytosol)
   Genes: N288_RS12095 and N288_RS13515 and N288_RS22915 and N288_RS02405
   KEGG R00009

9. L-Glutamate:ferredoxin oxidoreductase (transaminating) (rxn12822_c0), EC 1.4.7.1
   2 L-Glutamate + 2 Oxidizedferredoxin ⇌ 2-Oxoglutarate + L-Glutamine + 2 H+ + 2 Reducedferredoxin  (cytosol)
   Genes: N288_RS04440
   KEGG R00021

10. Formate:NAD+ oxidoreductase (rxn00371_c0), EC 1.17.1.9, 1.2.1.2
   NAD + Formate → NADH + CO2  (cytosol)
   Genes: (N288_RS23930 and N288_RS19830) or N288_RS04940 or N288_RS14330
   KEGG R00519

11. 2-Phosphoglycolate phosphohydrolase (rxn00980_c0), EC 3.1.3.18
   H2O + 2-Phosphoglycolate → Phosphate + Glycolate  (cytosol)
   Genes: N288_RS11890
   KEGG R01334

12. Glycolate:oxygen 2-oxidoreductase (rxn00333_c0), EC 1.1.3.15
   O2 + Glycolate → H2O2 + Glyoxalate  (cytosol)
   Genes: N288_RS07740
   KEGG R00475

13. glycolaldehyde:NAD+ oxidoreductase (rxn00979_c0), EC 1.2.1.21
   H2O + NAD + Glycolaldehyde → NADH + 2 H+ + Glycolate  (cytosol)
   KEGG R01333

Genes: N288_RS21340, N288_RS07970, N288_RS01720, N288_RS19490, N288_RS21290, N288_RS11430, N288_RS11195, N288_RS13885, N288_RS15015, N288_RS02745, N288_RS02260, N288_RS04045, N288_RS21295, N288_RS12095, N288_RS13515, N288_RS22915, N288_RS02405, N288_RS07740, N288_RS23150, N288_RS20820, N288_RS10070, N288_RS04440, N288_RS23930, N288_RS19830, N288_RS04940, N288_RS14330, N288_RS11890